Fluorobenzoate degradation in Mycobacterium tuberculosis str. Beijing/NITR203
Subsystem of Path2Models BMID000000142540, a genome-scale metabolic model of Mycobacterium tuberculosis str. Beijing/NITR203. It holds 2 reactions and 2 genes.
The model assigns no subsystems; reactions are grouped by the KEGG pathway of their KEGG reaction, so a group may be only a fragment of its pathway. Arrows are two-way because the pipeline did not curate directions.

1. 4-fluoromuconolactone lactonohydrolase (MNXR60665_i), EC 3.1.1.45
   H2O + 4-Fluoromuconolactone ⇌ 2 H(+) + maleylacetate + fluoride  (intracellular)
   Genes: J112_10985 or J112_14810
   KEGG R08121

2. 5-fluoromuconolactone lactonohydrolase (MNXR60664_i), EC 3.1.1.45
   H2O + 5-Fluoromuconolactone ⇌ 2 H(+) + maleylacetate + fluoride  (intracellular)
   Genes: J112_10985 or J112_14810
   KEGG R08120

Genes: J112_10985, J112_14810